AGORA2 Escherichia coli O157 H7 str EC1212: Propanoate metabolism
Organism: Escherichia coli O157 H7 str EC1212
11 reactions and 13 genes.

1. Acetoacetyl Coenzyme A:Acetate Coa-Transferase, EC 6.2.1.16
   Acetoacetate + ATP + Coenzyme A -> Acetoacetyl-CoA + AMP + Diphosphate  (cytosol)
   Genes: unknown gene and ECOD_RS02515

2. Methylmalonyl-CoA mutase, EC 5.4.99.2
   Succinyl-CoA <-> (R)-methylmalonyl-CoA(5-)  (cytosol)
   Genes: ECOD_RS05805

3. 2-Oxobutanoate formate lyase, EC 2.3.1.54
   2-Oxobutanoate + Coenzyme A -> Formate + Propanoyl-CoA  (cytosol)
   Genes: (ECOD_RS04845 or ECOD_RS22305 or ECOD_RS14140) or ECOD_RS04845

4. 2-Methylcitrate Synthase, EC 2.3.3.5
   Water + Oxaloacetate + Propanoyl-CoA -> 2-methylcitrate(3-) + Coenzyme A + proton  (cytosol)
   Genes: ECOD_RS21045

5. 2-methylcitrate dehydratase, EC 4.2.1.79
   2-methylcitrate(3-) -> (Z)-but-2-ene-1,2,3-tricarboxylate + Water  (cytosol)
   Genes: ECOD_RS21050

6. 2-methylisocitrate dehydratase, EC 4.2.1.99
   (Z)-but-2-ene-1,2,3-tricarboxylate + Water -> (2S,3R)-3-hydroxybutane-1,2,3-tricarboxylate  (cytosol)

7. methylisocitrate lyase, EC 4.1.3.30
   (2S,3R)-3-hydroxybutane-1,2,3-tricarboxylate <-> Pyruvate + Succinate  (cytosol)
   Genes: ECOD_RS21040

8. Phosphate acetyltransferase, EC 2.3.1.8
   hydrogenphosphate + Propanoyl-CoA -> Coenzyme A + Propanoyl phosphate  (cytosol)
   Genes: ECOD_RS20175

9. Propionate kinase, EC 2.7.2.1
   ADP + Propanoyl phosphate <-> ATP + Propionate  (cytosol)
   Genes: (ECOD_RS04840 or ECOD_RS20170) or ECOD_RS04840

10. Acetate Coenzyme A Ligase (ADP-Forming), EC 6.2.1.13
   ATP + Coenzyme A + Propionate -> ADP + hydrogenphosphate + Propanoyl-CoA  (cytosol)
   Genes: ECOD_RS14860 and ECOD_RS21055

11. Acetyl Coenzyme A Synthase (Propionate), EC 6.2.1.17
   ATP + Coenzyme A + Propionate -> AMP + Propanoyl-CoA + Diphosphate  (cytosol)
   Genes: ECOD_RS21055

Genes: ECOD_RS02515, ECOD_RS14860, ECOD_RS21055, ECOD_RS21050, ECOD_RS21040, ECOD_RS21045, ECOD_RS05805, ECOD_RS04845, ECOD_RS22305, ECOD_RS14140, ECOD_RS04840, ECOD_RS20170, ECOD_RS20175